Fructose and mannose metabolism in Odoribacter splanchnicus
Subsystem of 28118.6 (emmamglass/Bacterial_Pathogens_GENRE_Database), a genome-scale metabolic model of Odoribacter splanchnicus. It holds 10 reactions and 18 genes.
The model file names no subsystems; reactions are grouped by the subsystem or pathway that their identifiers have in BiGG, VMH, KEGG or MetaCyc, so a group may be only a fragment of its pathway.
The model names genes by KEGG entries, such as msd:MYSTI_03261. These are probably homologs, not this organism's own genes.

1. D-Fructose 1-phosphate D-glyceraldehyde-3-phosphate-lyase, EC 4.1.2.13
   D-fructose-1-phosphate ⇌ D-Glyceraldehyde + Glycerone-phosphate  (cytosol)
   Genes: msd:MYSTI_03261 or osp:Odosp_2879 or osp:Odosp_0706

2. L-Fuculose-1-Phosphate Lactaldehyde-Lyase, EC 4.1.2.17
   L-Fuculose1-phosphate ⇌ L-Lactaldehyde + Glycerone-phosphate  (cytosol)
   Genes: pys:Py04_0262

3. Mannose-1-Phosphate Guanylyltransferase, EC 2.7.7.13
   D-Mannose1-phosphate + GTP → GDP-mannose + PPi  (cytosol)
   Genes: ful:C4N20_04100 or osp:Odosp_0464 or ppn:Palpr_3049 or osp:Odosp_3345

4. D-Mannose 6-phosphate 1,6-phosphomutase, EC 5.4.2.8
   D-Mannose1-phosphate ⇌ D-mannose-6-phosphate  (cytosol)
   Genes: osp:Odosp_1839

5. D-mannose-6-phosphate aldose-ketose-isomerase, EC 5.3.1.8
   D-mannose-6-phosphate ⇌ 6-O-phosphonato-beta-D-fructofuranose  (cytosol)
   Genes: sgp:SpiGrapes_1595 or chh:A0O34_11415 or osp:Odosp_3232

6. ATP:D-fructose 6-phosphotransferase, EC 2.7.1.1, 2.7.1.4
   ATP + D-Fructose ⇌ ADP + H+ + 6-O-phosphonato-beta-D-fructofuranose  (cytosol)
   Genes: osp:Odosp_0577

7. Diphosphate:Beta-D-Fructose-6-Phosphate 1-Phosphotransferase, EC 2.7.1.90
   PPi + 6-O-phosphonato-beta-D-fructofuranose ⇌ Phosphate + H+ + 1,6-di-O-phosphonato-beta-D-fructofuranose  (cytosol)
   Genes: osp:Odosp_3249 or osp:Odosp_0661

8. beta-D-mannan hydrolases, EC 3.2.1.25
   1,4-beta-D-Mannan + H2O ⇌ 2 beta-D-Mannose  (cytosol)
   Genes: flm:MY04_5412

9. alpha-D-Glucose aldose-ketose-isomerase, EC 5.3.1.5
   ALPHA-D-GLUCOSE ⇌ D-Fructose  (cytosol)
   Genes: bth:BT_0793

10. D-Allose-6-Phosphate Aldose-Ketose-Isomerase, EC 5.3.1.-
   D-Allose 6-phosphate ⇌ Allulose 6-phosphate  (cytosol)
   Genes: osp:Odosp_2846

Genes: msd:MYSTI_03261, osp:Odosp_2879, osp:Odosp_0706, ful:C4N20_04100, osp:Odosp_0464, ppn:Palpr_3049, osp:Odosp_3345, osp:Odosp_1839, flm:MY04_5412, sgp:SpiGrapes_1595, chh:A0O34_11415, osp:Odosp_3232, bth:BT_0793, pys:Py04_0262, osp:Odosp_0577, osp:Odosp_2846, osp:Odosp_3249, osp:Odosp_0661